Limonene and pinene degradation in Streptococcus pneumoniae TIGR4
Subsystem of 170187.11 (emmamglass/Bacterial_Pathogens_GENRE_Database), a genome-scale metabolic model of Streptococcus pneumoniae TIGR4. It holds 4 reactions and 1 gene.
The model file names no subsystems; reactions are grouped by the subsystem or pathway that their identifiers have in BiGG, VMH, KEGG or MetaCyc, so a group may be only a fragment of its pathway.
The model names genes by KEGG entries, such as rha:RHA1_ro09085. These are probably homologs, not this organism's own genes.

reaction | equation | compartment | EC | gene rule | PMID
rxn16230_c: limonene,NADPH:oxygen oxidoreductase | (+)-Limonene + NADPH + O2 + H+ => Limonene oxide + H2O + NADP | cytosol | 1.14.13.107 | rha:RHA1_ro09085 | -
rxn16222_c: (S)-limonene,NADH:oxygen oxidoreductase | Limonene + NADH + O2 + H+ => (4S)-Limonene-1,2-epoxide + H2O + NAD | cytosol | 1.14.13.107 | rha:RHA1_ro09085 | -
rxn04264_c: Limonene 1,2-Monooxygenase | NADH + O2 + H+ + (+)-Limonene => H2O + NAD + Limonene oxide | cytosol | 1.14.13.107 | rha:RHA1_ro09085 | -
rxn16226_c: (S)-limonene,NADPH:oxygen oxidoreductase | NADPH + O2 + H+ + Limonene => H2O + NADP + (4S)-Limonene-1,2-epoxide | cytosol | 1.14.13.107 | rha:RHA1_ro09085 | -